Carbon fixation in photosynthetic organisms in an organism or community that the file does not name
Subsystem of PS_utrecht_gapfilled_RCH2-TRHL (NJPBioInfoProjects/bf768_final_project_psimiae_database), a genome-scale metabolic model of an organism or community that the file does not name. It holds 4 reactions.
The model file names no subsystems; reactions are grouped by the subsystem or pathway that their identifiers have in BiGG, VMH, KEGG or MetaCyc, so a group may be only a fragment of its pathway.

1. 3-phospho-D-glycerate carboxy-lyase (dimerizing; D-ribulose-1,5-bisphosphate-forming), EC 4.1.1.39
   2 3-Phosphoglycerate + 2 H+ => CO2 + H2O + D-Ribulose 1,5-bisphosphate  (cytosol)

2. Sedoheptulose 1,7-bisphosphate D-glyceraldehyde-3-phosphate-lyase, EC 4.1.2.13, 4.1.2.-
   Sedoheptulose 1,7-bisphosphate => D-Erythrose4-phosphate + Glycerone-phosphate  (cytosol)

3. D-Fructose 6-phosphate:D-glyceraldehyde-3-phosphate glycolaldehyde transferase, EC 2.2.1.1
   D-Erythrose4-phosphate + D-Xylulose5-phosphate => D-fructose-6-phosphate + Glyceraldehyde3-phosphate  (cytosol)

4. D-fructose-6-phosphate D-erythrose-4-phosphate-lyase (adding phosphate; acetyl-phosphate-forming), EC 4.1.2.22
   Phosphate + D-fructose-6-phosphate => H2O + D-Erythrose4-phosphate + Acetylphosphate  (cytosol)